One subsystem of B_wexlerae (DriesClose/Validation-PaRMMoSaHN), a genome-scale metabolic model of an organism or community that the file does not name: 63 reactions and 11 genes.

1. Dodecanoyl-[acyl-carrier protein]:malonyl-CoA C-acyltransferase(decarboxylating, oxoacyl- and enoyl-reducing), EC 1.3.1.9
   H+ + NADH + (2E)-Dodecenoyl-[acp] → NAD + Dodecanoyl-ACP  (cytosol)
   Genes: KMAKEL_01520 or KMAKEL_20850

2. dodecanoyl-[acyl-carrier-protein]:malonyl-[acyl-carrier-protein] C-acyltransferase (decarboxylating), EC 2.3.1.179, 2.3.1.41
   H+ + Dodecanoyl-ACP + Malonyl-acyl-carrierprotein- → CO2 + 3-oxotetradecanoyl-acp + ACP  (cytosol)
   Genes: KMAKEL_15480 or KMAKEL_19550 or KMAKEL_19555 or KMAKEL_20850

3. (3R)-3-Hydroxytetradecanoyl-[acyl-carrier-protein]:NADP+ oxidoreductase, EC 1.1.1.100
   NADP + HMA ⇌ H+ + NADPH + 3-oxotetradecanoyl-acp  (cytosol)
   Genes: KMAKEL_15475 or KMAKEL_20850 or KMAKEL_20910

4. Dodecanoyl-[acyl-carrier-protein] hydrolase, EC 3.1.2.21
   H2O + Dodecanoyl-ACP → H+ + ACP + ddca  (cytosol)
   Genes: KMAKEL_13390 or KMAKEL_16875 or KMAKEL_19135

5. (3R)-3-Hydroxybutanoyl-[acyl-carrier-protein] hydro-lyase, EC 4.2.1.59, 4.2.1.58, 4.2.1.60, 4.2.1.61
   (R)-3-Hydroxybutanoyl-[acyl-carrier protein] → H2O + But-2-enoyl-[acyl-carrier protein]  (cytosol)
   Genes: KMAKEL_15490

6. Butyryl-[acyl-carrier protein]:malonyl-CoA C-acyltransferase(decarboxylating, oxoacyl- and enoyl-reducing), EC 1.3.1.9
   H+ + NADH + But-2-enoyl-[acyl-carrier protein] → NAD + Butyryl-ACP  (cytosol)
   Genes: KMAKEL_01520 or KMAKEL_20850

7. butyryl-[acyl-carrier protein]:malonyl-[acyl-carrier-protein] C-acyltransferase (decarboxylating), EC 2.3.1.179, 2.3.1.41
   H+ + Butyryl-ACP + Malonyl-acyl-carrierprotein- → CO2 + 3-Oxohexanoyl-[acp] + ACP  (cytosol)
   Genes: KMAKEL_15480 or KMAKEL_19550 or KMAKEL_19555 or KMAKEL_20850

8. (3R)-3-Hydroxyhexanoyl-[acyl-carrier-protein]:NADP+ oxidoreductase, EC 1.1.1.100
   NADP + D-3-Hydroxyhexanoyl-[acp] ⇌ H+ + NADPH + 3-Oxohexanoyl-[acp]  (cytosol)
   Genes: KMAKEL_15475 or KMAKEL_20850 or KMAKEL_20910

9. 3-hydroxyacyl-[acyl-carrier-protein] dehydratase (n-C4:0), EC 4.2.1.59, 4.2.1.58, 4.2.1.60, 4.2.1.61
   (R)-3-Hydroxyacyl-[acyl-carrier protein] ⇌ H2O + But-2-enoyl-[acyl-carrier protein]  (cytosol)
   Genes: KMAKEL_15490

10. (3R)-3-Hydroxybutanoyl-[acyl-carrier-protein] hydro-lyase, EC 2.3.1.86
   D-3-Hydroxyhexanoyl-[acp] ⇌ H2O + (2E)-Hexenoyl-[acp]  (cytosol)
   Genes: KMAKEL_15490 or KMAKEL_20850

11. Hexanoyl-[acyl-carrier protein]:malonyl-CoA C-acyltransferase(decarboxylating, oxoacyl- and enoyl-reducing), EC 1.3.1.9
   H+ + NADH + (2E)-Hexenoyl-[acp] → NAD + Hexanoyl-ACP  (cytosol)
   Genes: KMAKEL_01520 or KMAKEL_20850

12. hexanoyl-[acyl-carrier protein]:malonyl-[acyl-carrier-protein] C-acyltransferase (decarboxylating), EC 2.3.1.179, 2.3.1.41
   H+ + Hexanoyl-ACP + Malonyl-acyl-carrierprotein- → CO2 + 3-oxooctanoyl-acp + ACP  (cytosol)
   Genes: KMAKEL_15480 or KMAKEL_19550 or KMAKEL_19555 or KMAKEL_20850

13. (3R)-3-Hydroxyoctanoyl-[acyl-carrier-protein]:NADP+ oxidoreductase, EC 1.1.1.100
   NADP + (R)-3-Hydroxyoctanoyl-[acyl-carrier protein] ⇌ H+ + NADPH + 3-oxooctanoyl-acp  (cytosol)
   Genes: KMAKEL_15475 or KMAKEL_20850 or KMAKEL_20910

14. (3R)-3-Hydroxypalmitoyl-[acyl-carrier-protein] hydro-lyase, EC 2.3.1.86
   R-3-hydroxypalmitoyl-acyl-carrierprotein- ⇌ H2O + (2E)-Hexadecenoyl-[acp]  (cytosol)
   Genes: KMAKEL_15490 or KMAKEL_20850

15. Hexadecanoyl-[acyl-carrier protein]:malonyl-CoA C-acyltransferase(decarboxylating, oxoacyl- and enoyl-reducing), EC 1.3.1.9
   H+ + NADH + (2E)-Hexadecenoyl-[acp] → NAD + hexadecanoyl-acp  (cytosol)
   Genes: KMAKEL_01520 or KMAKEL_20850

16. trans hexadecenoyl-[acp] reductase, EC 1.3.1.9
   H+ + NADH + (2E)-Hexadecenoyl-[acp] → NAD + Palmitoyl-ACP  (cytosol)
   Genes: KMAKEL_01520

17. 3-oxoacyl-[acyl-carrier-protein] synthase (n-C18:0), EC 2.3.1.179, 2.3.1.41
   H+ + Malonyl-acyl-carrierprotein- + Palmitoyl-ACP → CO2 + ACP + 3-Oxooctadecanoyl-[acyl-carrier protein]  (cytosol)
   Genes: KMAKEL_15480 or KMAKEL_19550 or KMAKEL_19555

18. 3-oxoacyl-[acyl-carrier-protein] reductase (n-C18:0), EC 1.1.1.100
   H+ + NADPH + 3-Oxooctadecanoyl-[acyl-carrier protein] ⇌ NADP + R-3-Hydroxyoctadecanoyl-acyl-carrierprotein-  (cytosol)
   Genes: KMAKEL_15475 or KMAKEL_20910

19. 3-hydroxyacyl-[acyl-carrier-protein] dehydratase (n-C18:0), EC 4.2.1.59, 4.2.1.58, 4.2.1.60, 4.2.1.61
   R-3-Hydroxyoctadecanoyl-acyl-carrierprotein- → H2O + trans-octadec-2-enoyl-[acyl-carrier protein]  (cytosol)
   Genes: KMAKEL_15490

20. (3R)-3-Hydroxybutanoyl-[acyl-carrier-protein] hydro-lyase, EC 2.3.1.86
   (R)-3-Hydroxyoctanoyl-[acyl-carrier protein] → H2O + (2E)-Octenoyl-[acp]  (cytosol)
   Genes: KMAKEL_15490 or KMAKEL_20850

21. Octanoyl-[acyl-carrier protein]:malonyl-CoA C-acyltransferase(decarboxylating, oxoacyl- and enoyl-reducing), EC 1.3.1.9
   H+ + NADH + (2E)-Octenoyl-[acp] → NAD + Octanoyl-ACP  (cytosol)
   Genes: KMAKEL_01520 or KMAKEL_20850

22. Octanoyl-[acyl-carrier protein]:malonyl-[acyl-carrier-protein] C-acyltransferase (decarboxylating), EC 2.3.1.179, 2.3.1.41
   H+ + Octanoyl-ACP + Malonyl-acyl-carrierprotein- → CO2 + 3-oxodecanoyl-acp + ACP  (cytosol)
   Genes: KMAKEL_15480 or KMAKEL_19550 or KMAKEL_19555 or KMAKEL_20850

23. (3R)-3-Hydroxydecanoyl-[acyl-carrier-protein]:NADP+ oxidoreductase, EC 1.1.1.100
   H+ + NADPH + 3-oxodecanoyl-acp → NADP + (R)-3-Hydroxydecanoyl-[acyl-carrier protein]  (cytosol)
   Genes: KMAKEL_15475 or KMAKEL_20850 or KMAKEL_20910

24. (3R)-3-Hydroxybutanoyl-[acyl-carrier-protein] hydro-lyase, EC 2.3.1.86
   (R)-3-Hydroxydecanoyl-[acyl-carrier protein] ⇌ H2O + (2E)-Decenoyl-[acp]  (cytosol)
   Genes: KMAKEL_15490 or KMAKEL_20850

25. Decanoyl-[acyl-carrier protein]:malonyl-CoA C-acyltransferase(decarboxylating, oxoacyl- and enoyl-reducing), EC 1.3.1.9
   H+ + NADH + (2E)-Decenoyl-[acp] → NAD + Decanoyl-ACP  (cytosol)
   Genes: KMAKEL_01520 or KMAKEL_20850

26. Decanoyl-[acyl-carrier protein]:malonyl-[acyl-carrier-protein] C-acyltransferase (decarboxylating), EC 2.3.1.179, 2.3.1.41
   H+ + Decanoyl-ACP + Malonyl-acyl-carrierprotein- → CO2 + 3-oxododecanoyl-acp + ACP  (cytosol)
   Genes: KMAKEL_15480 or KMAKEL_19550 or KMAKEL_19555 or KMAKEL_20850

27. (3R)-3-Hydroxydodecanoyl-[acyl-carrier-protein]:NADP+ oxidoreductase, EC 1.1.1.100
   NADP + D-3-Hydroxydodecanoyl-[acp] ⇌ H+ + NADPH + 3-oxododecanoyl-acp  (cytosol)
   Genes: KMAKEL_15475 or KMAKEL_20850 or KMAKEL_20910

28. fatty-acyl-ACP hydrolase, EC 3.1.2.14
   H2O + Decanoyl-ACP → H+ + ACP + Decanoate  (cytosol)

29. fatty-acyl-ACP hydrolase, EC 3.1.2.14
   H2O + Octanoyl-ACP → H+ + ACP + octanoate  (cytosol)

30. (3R)-3-Hydroxypalmitoyl-[acyl-carrier-protein] hydro-lyase, EC 2.3.1.86
   HMA ⇌ H2O + (2E)-Tetradecenoyl-[acp]  (cytosol)
   Genes: KMAKEL_15490 or KMAKEL_20850

31. Tetradecanoyl-[acyl-carrier protein]:malonyl-CoA C-acyltransferase(decarboxylating, oxoacyl- and enoyl-reducing), EC 1.3.1.9
   H+ + NADH + (2E)-Tetradecenoyl-[acp] → NAD + Myristoyl-ACP  (cytosol)
   Genes: KMAKEL_01520 or KMAKEL_20850

32. Tetradecanoyl-[acyl-carrier protein]:malonyl-[acyl-carrier-protein] C-acyltransferase (decarboxylating), EC 2.3.1.179, 2.3.1.41
   H+ + Myristoyl-ACP + Malonyl-acyl-carrierprotein- → CO2 + 3-oxohexadecanoyl-acp + ACP  (cytosol)
   Genes: KMAKEL_15480 or KMAKEL_19550 or KMAKEL_19555 or KMAKEL_20850

33. (3R)-3-Hydroxypalmitoyl-[acyl-carrier-protein]:NADP+ oxidoreductase, EC 1.1.1.100
   NADP + R-3-hydroxypalmitoyl-acyl-carrierprotein- ⇌ H+ + NADPH + 3-oxohexadecanoyl-acp  (cytosol)
   Genes: KMAKEL_15475 or KMAKEL_20850 or KMAKEL_20910

34. fatty-acyl-ACP hydrolase, EC 3.1.2.14
   H2O + Myristoyl-ACP → H+ + ACP + Myristic acid  (cytosol)

35. (3R)-3-Hydroxybutanoyl-[acyl-carrier protein]:NADP+ oxidoreductase, EC 1.1.1.100
   NADP + (R)-3-Hydroxybutanoyl-[acyl-carrier protein] ⇌ H+ + NADPH + Acetoacetyl-ACP  (cytosol)
   Genes: KMAKEL_15475 or KMAKEL_20850 or KMAKEL_20910

36. acyl-[acyl-carrier-protein]:NAD+ oxidoreductase, EC 1.3.1.9
   H+ + NADH + trans-2,3-Dehydroacyl-[acyl-carrier protein] → NAD + Acyl-[acyl-carrier protein]  (cytosol)
   Genes: KMAKEL_01520

37. (3R)-3-Hydroxypalmitoyl-[acyl-carrier protein] hydro-lyase, EC 4.2.1.59, 4.2.1.58, 4.2.1.60, 4.2.1.61
   R-3-hydroxypalmitoyl-acyl-carrierprotein- ⇌ H2O + 2-Hexadecenoyl-[acyl-carrier protein]  (cytosol)
   Genes: KMAKEL_15490

38. rxn07579, EC 1.3.1.9
   H+ + NADH + (2E)-Octadecenoyl-[acp] → NAD + Stearoyl-[acyl-carrier protein]  (cytosol)
   Genes: KMAKEL_01520

39. RXN-9548, EC 3.1.2.14
   H2O + Stearoyl-[acyl-carrier protein] → H+ + ACP + ocdca  (cytosol)

40. 3-oxoacyl-[acyl-carrier-protein] synthase (n-C12:1), EC 2.3.1.179, 2.3.1.41
   H+ + Malonyl-acyl-carrierprotein- + cis-dec-3-enoyl-[acyl-carrier protein] → CO2 + ACP + 3-oxo-cis-dodec-5-enoyl-[acyl-carrier protein]  (cytosol)
   Genes: KMAKEL_15480 or KMAKEL_19550 or KMAKEL_19555

41. 3-oxoacyl-[acyl-carrier-protein] reductase (n-C12:1), EC 1.1.1.100
   H+ + NADPH + 3-oxo-cis-dodec-5-enoyl-[acyl-carrier protein] ⇌ NADP + (R)-3-hydroxy-cis-dodec-5-enoyl-[acyl-carrier protein]  (cytosol)
   Genes: KMAKEL_15475 or KMAKEL_20910

42. 3-hydroxyacyl-[acyl-carrier-protein] dehydratase (n-C12:1), EC 4.2.1.59, 4.2.1.58, 4.2.1.60, 4.2.1.61
   (R)-3-hydroxy-cis-dodec-5-enoyl-[acyl-carrier protein] → H2O + trans-3-cis-5-dodecenoyl-[acyl-carrier protein]  (cytosol)
   Genes: KMAKEL_15490

43. enoyl-[acyl-carrier-protein] reductase (NADH) (n-C12:1), EC 1.3.1.9
   H+ + NADH + trans-3-cis-5-dodecenoyl-[acyl-carrier protein] ⇌ NAD + cis-dodec-5-enoyl-[acyl-carrier protein]  (cytosol)
   Genes: KMAKEL_01520

44. 3-oxoacyl-[acyl-carrier-protein] synthase (n-C14:1), EC 2.3.1.179, 2.3.1.41
   H+ + Malonyl-acyl-carrierprotein- + cis-dodec-5-enoyl-[acyl-carrier protein] → CO2 + ACP + 3-oxo-cis-myristol-7-eoyl-[acyl-carrier protein]  (cytosol)
   Genes: KMAKEL_15480 or KMAKEL_19550 or KMAKEL_19555

45. 3-oxoacyl-[acyl-carrier-protein] reductase (n-C14:1), EC 1.1.1.100
   H+ + NADPH + 3-oxo-cis-myristol-7-eoyl-[acyl-carrier protein] ⇌ NADP + (R)-3-hydroxy-cis-myristol-7-eoyl-[acyl-carrier protein]  (cytosol)
   Genes: KMAKEL_15475 or KMAKEL_20910

46. 3-hydroxyacyl-[acyl-carrier-protein] dehydratase (n-C14:1), EC 4.2.1.59, 4.2.1.58, 4.2.1.60, 4.2.1.61
   (R)-3-hydroxy-cis-myristol-7-eoyl-[acyl-carrier protein] → H2O + trans-3-cis-7-myristoleoyl-[acyl-carrier protein]  (cytosol)
   Genes: KMAKEL_15490

47. enoyl-[acyl-carrier-protein] reductase (NADH) (n-C14:1), EC 1.3.1.9
   H+ + NADH + trans-3-cis-7-myristoleoyl-[acyl-carrier protein] ⇌ NAD + Tetradecenoyl-ACP  (cytosol)
   Genes: KMAKEL_01520

48. 3-oxoacyl-[acyl-carrier-protein] synthase (n-C16:1), EC 2.3.1.179, 2.3.1.41
   H+ + Malonyl-acyl-carrierprotein- + Tetradecenoyl-ACP → CO2 + ACP + 3-oxo-cis-palm-9-eoyl-[acyl-carrier protein]  (cytosol)
   Genes: KMAKEL_15480 or KMAKEL_19550 or KMAKEL_19555

49. 3-oxoacyl-[acyl-carrier-protein] reductase (n-C16:1), EC 1.1.1.100
   H+ + NADPH + 3-oxo-cis-palm-9-eoyl-[acyl-carrier protein] ⇌ NADP + (R)-3-hydroxy-cis-palm-9-eoyl-[acyl-carrier protein]  (cytosol)
   Genes: KMAKEL_15475 or KMAKEL_20910

50. 3-hydroxyacyl-[acyl-carrier-protein] dehydratase (n-C16:1), EC 4.2.1.59, 4.2.1.58, 4.2.1.60, 4.2.1.61
   (R)-3-hydroxy-cis-palm-9-eoyl-[acyl-carrier protein] → H2O + trans-3-cis-9-palmitoleoyl-[acyl-carrier protein]  (cytosol)
   Genes: KMAKEL_15490

51. enoyl-[acyl-carrier-protein] reductase (NADH) (n-C16:1), EC 1.3.1.9
   H+ + NADH + trans-3-cis-9-palmitoleoyl-[acyl-carrier protein] ⇌ NAD + Hexadecenoyl-ACP  (cytosol)
   Genes: KMAKEL_01520

52. 3-oxoacyl-[acyl-carrier-protein] synthase (n-C18:1), EC 2.3.1.179, 2.3.1.41
   H+ + Malonyl-acyl-carrierprotein- + Hexadecenoyl-ACP → CO2 + ACP + 3-oxo-cis-vacc-11-enoyl-[acyl-carrier protein]  (cytosol)
   Genes: KMAKEL_15480 or KMAKEL_19550 or KMAKEL_19555

53. 3-oxoacyl-[acyl-carrier-protein] reductase (n-C18:1), EC 1.1.1.100
   H+ + NADPH + 3-oxo-cis-vacc-11-enoyl-[acyl-carrier protein] ⇌ NADP + (R)-3-hydroxy-cis-vacc-11-enoyl-[acyl-carrier protein]  (cytosol)
   Genes: KMAKEL_15475 or KMAKEL_20910

54. 3-hydroxyacyl-[acyl-carrier-protein] dehydratase (n-C18:1), EC 4.2.1.59, 4.2.1.58, 4.2.1.60, 4.2.1.61
   (R)-3-hydroxy-cis-vacc-11-enoyl-[acyl-carrier protein] → H2O + trans-3-cis-11-vacceoyl-[acyl-carrier protein]  (cytosol)
   Genes: KMAKEL_15490

55. enoyl-[acyl-carrier-protein] reductase (NADH) (n-C18:1), EC 1.3.1.9
   H+ + NADH + trans-3-cis-11-vacceoyl-[acyl-carrier protein] ⇌ NAD + Octadecenoyl-ACP  (cytosol)
   Genes: KMAKEL_01520

56. fatty-acyl-ACP hydrolase, EC 3.1.2.14
   H2O + Octadecanoyl-ACP → H+ + ACP + ocdca  (cytosol)

57. b-ketoacyl synthetase (Iso-C14:0), EC 2.3.1.179, 2.3.1.41
   12 H+ + 8 NADPH + 4 Malonyl-acyl-carrierprotein- + Iso-C6:0 ACP → 4 H2O + 4 CO2 + 8 NADP + 4 ACP + Iso-C14:0 ACP  (cytosol)
   Genes: KMAKEL_15480 or KMAKEL_19550 or KMAKEL_19555

58. b-ketoacyl synthetase (Iso-C15:0), EC 2.3.1.179, 2.3.1.41
   12 H+ + 8 NADPH + 4 Malonyl-acyl-carrierprotein- + Iso-C7:0 ACP → 4 H2O + 4 CO2 + 8 NADP + 4 ACP + iso-C15:0 ACP  (cytosol)
   Genes: KMAKEL_15480 or KMAKEL_19550 or KMAKEL_19555

59. b-ketoacyl synthetase (C15:0), EC 2.3.1.179, 2.3.1.41
   15 H+ + 10 NADPH + 5 Malonyl-acyl-carrierprotein- + Fatty Acid (n-C5:0 ACP) → 5 H2O + 5 CO2 + 10 NADP + 5 ACP + pentadecanoyl-ACP (n-C15:0ACP)  (cytosol)
   Genes: KMAKEL_15480 or KMAKEL_19550 or KMAKEL_19555

60. b-ketoacyl synthetase (Iso-C16:0), EC 2.3.1.179, 2.3.1.41
   15 H+ + 10 NADPH + 5 Malonyl-acyl-carrierprotein- + Iso-C6:0 ACP → 5 H2O + 5 CO2 + 10 NADP + 5 ACP + Iso-C16:0 ACP  (cytosol)
   Genes: KMAKEL_15480 or KMAKEL_19550 or KMAKEL_19555

61. b-ketoacyl synthetase (C17:0), EC 2.3.1.179, 2.3.1.41
   18 H+ + 12 NADPH + 6 Malonyl-acyl-carrierprotein- + Fatty Acid (n-C5:0 ACP) → 6 H2O + 6 CO2 + 12 NADP + 6 ACP + heptadecanoyl-ACP (n-C17:0ACP)  (cytosol)
   Genes: KMAKEL_15480 or KMAKEL_19550 or KMAKEL_19555

62. MALONYL-ACPDECARBOX-RXN, EC 2.3.1.179, 2.3.1.41
   H+ + Malonyl-acyl-carrierprotein- → CO2 + Acetyl-ACP  (cytosol)
   Genes: KMAKEL_15480 or KMAKEL_19550 or KMAKEL_19555

63. Acyl-[acyl-carrier-protein]:malonyl-[acyl-carrier-protein] C-acyltransferase (decarboxylating), EC 2.3.1.179, 2.3.1.41
   H+ + Malonyl-acyl-carrierprotein- + Acetyl-ACP → CO2 + Acetoacetyl-ACP + ACP  (cytosol)
   Genes: KMAKEL_15480 or KMAKEL_19550 or KMAKEL_19555 or KMAKEL_20850

Subsystem: palmitoleate biosynthesis I (from (5Z)-dodec-5-enoate)